GCA_000020225.1 (dienerlab/2026_strain_course): ethylmalonyl-CoA pathway
Organism: an organism or community that the file does not name
11 reactions and 3 genes.

- ATP + CoA + L-Malate -> Phosphate + ADP + Malyl-CoA in the cytosol. (S)-Malate:CoA ligase (ADP-forming) (EC 6.2.1.9), encoded by CP001071_1_1721 and CP001071_1_1722.
- L-methylmalonyl-CoA <-> D-methylmalonyl-CoA in the cytosol. Methylmalonyl-CoA epimerase (EC 5.1.99.1), no gene assigned.
- NADP + (R)-3-Hydroxyacyl-CoA <-> H+ + NADPH + 3-Oxoacyl-CoA in the cytosol. (3R)-3-Hydroxyacyl-CoA:NADP+ oxidoreductase (EC 1.1.1.36), encoded by CP001071_1_997.
- NAD + M_3_Hydroxybutyryl_CoA <-> 2 H+ + NADH + Acetoacetyl-CoA in the cytosol. 3_Hydroxybutyryl_CoA_reductase (EC 1.1.1.36), encoded by CP001071_1_997.
- H+ + NADPH + Acetoacetyl-CoA -> NADP + (R)-3-Hydroxybutanoyl-CoA in the cytosol. (R)-3-Hydroxybutanoyl-CoA:NADP+ oxidoreductase (EC 1.1.1.36), encoded by CP001071_1_997.
- 2 H+ + NADPH + Acetoacetyl-CoA -> NADP + 3-Hydroxybutanoyl-CoA in the cytosol. (S)-3-Hydroxybutanoyl-CoA:NADP+ oxidoreductase (EC 1.1.1.36), encoded by CP001071_1_997.
- H+ + NADPH + 3-Oxodecanoyl-CoA <-> NADP + (R)-Hydroxydecanoyl-CoA in the cytosol. (3R)-3-Hydroxyacyl-CoA:NADP+ oxidoreductase (EC 1.1.1.36), encoded by CP001071_1_997.
- H+ + NADPH + 3-Oxododecanoyl-CoA <-> NADP + (R)-3-Hydroxydodecanoyl-CoA in the cytosol. (R)-Hydroxyacyl-CoA:NADP oxidoreductase (EC 1.1.1.36), encoded by CP001071_1_997.
- H+ + NADPH + 3-Oxotetradecanoyl-CoA <-> NADP + (R)-3-hydroxytetradecanoyl-coa in the cytosol. (3R)-3-Hydroxyacyl-CoA:NADP+ oxidoreductase (EC 1.1.1.36), encoded by CP001071_1_997.
- H+ + NADPH + 3-Oxohexanoyl-CoA <-> NADP + (R)-Hydroxyhexanoyl-CoA in the cytosol. (3R)-3-Hydroxyacyl-CoA:NADP+ oxidoreductase (EC 1.1.1.36), encoded by CP001071_1_997.
- H+ + NADPH + 3-Oxooctanoyl-CoA <-> NADP + (R)-Hydroxyoctanoyl-CoA in the cytosol. (3R)-3-Hydroxyacyl-CoA:NADP+ oxidoreductase (EC 1.1.1.36), encoded by CP001071_1_997.

Genes: CP001071_1_1721, CP001071_1_1722, CP001071_1_997